One subsystem of Mergem of iABA974 (mergem v1.1.0) (AzizBenA/iABA974_SoF1_GEM), a genome-scale metabolic model of an organism or community that the file does not name: 11 reactions and 6 genes.
The model file names no subsystems; reactions are grouped by the subsystem or pathway that their identifiers have in BiGG, VMH, KEGG or MetaCyc, so a group may be only a fragment of its pathway.

1. 4 hydroxyphenylacetate 3 monooxygenase FADH2, EC 1.14.14.9
   4-Hydroxyphenylacetate + FADH2 + O2 => 3-4-Dihydroxyphenylacetate + FAD + H2O  (cytosol)
   Genes: AAFOLC_16245
   MetaNetX MNXR95018, MNXR137946

2. 3 4 dihydroxyphenylacetate 2 3 dioxygenase, EC 1.13.11.15
   3-4-Dihydroxyphenylacetate + O2 => 2-Hydroxy-5-carboxymethylmuconate-Semialdehyde + H+  (cytosol)
   Rhea 15633, 15634; KEGG R03303; MetaNetX MNXR94835, MNXR192380

3. 4 carboxy 2 hydroxymuconate 6 semialdehyde dehydrogenase, EC 1.1.1.312, 1.2.1.60
   2-Hydroxy-5-carboxymethylmuconate-Semialdehyde + H2O + NAD+ => 5-Carboxymethyl-2-hydroxymuconate + 2 H+ + NADH  (cytosol)
   Rhea 15681, 15682; KEGG R04418; MetaNetX MNXR94997, MNXR152688

4. 5 carboxymethyl 2 hydroxymuconate delta isomerase, EC 5.3.3.10
   5-Carboxymethyl-2-hydroxymuconate => 5-Carboxy-2-oxohept-3-enedioate  (cytosol)
   Rhea 18813, 18816; KEGG R04379; MetaNetX MNXR142618, MNXR151152

5. 5 carboxy 2 oxohept 3 enedioate decarboxylation
   5-Carboxy-2-oxohept-3-enedioate + H+ => 2-Hydroxyhepta-2-4-dienedioate + CO2  (cytosol)
   Genes: AAFOLC_08715 or AAFOLC_16100
   MetaNetX MNXR142617

6. 2hh24dd hydratase
   2-Hydroxyhepta-2-4-dienedioate + H2O => 4-Hydroxy-2-ketopimelate  (cytosol)
   Genes: AAFOLC_18640
   MetaNetX MNXR94799

7. 4h2kpi Lyase, EC 4.1.2.52
   4-Hydroxy-2-ketopimelate => Pyruvate + Succinic semialdehyde  (cytosol)
   Genes: AAFOLC_18675
   Rhea 25788, 25789; KEGG R01645; MetaNetX MNXR95000, MNXR151147

8. 4 hydroxyphenylacetate 3 monooxygenase FADH2, EC 1.14.14.9
   4 Hydroxyphenylacetic acid C8H8O3 + FADH2 + O2 => 3-4-Dihydroxyphenylacetate + FAD + H2O  (cytosol)
   Genes: AAFOLC_16245
   Rhea 30595, 30596; MetaNetX MNXR137946, MNXR151624

9. 3 4 dihydroxyphenylacetate 2 3 dioxygenase, EC 1.13.11.15
   3-4-Dihydroxyphenylacetate + O2 => 2-Hydroxy-5-carboxymethylmuconate-Semialdehyde + H+  (cytosol)
   Rhea 15633, 15634; KEGG R03303; MetaNetX MNXR94835, MNXR192380

10. 4 hydroxyphenylacetate 3 monooxygenase nadh, EC 1.14.14.9
   4 Hydroxyphenylacetic acid C8H8O3 + H+ + NADH + O2 => 3-4-Dihydroxyphenylacetate + H2O + NAD+  (cytosol)
   Genes: AAFOLC_16245
   Rhea 16681, 16682; KEGG R02698; MetaNetX MNXR137947, MNXR95019

11. 4 hydroxyphenylacetate 3 monooxygenase nadh, EC 1.14.14.9
   4-Hydroxyphenylacetate + H+ + NADH + O2 => 3-4-Dihydroxyphenylacetate + H2O + NAD+  (cytosol)
   Genes: AAFOLC_07965 or AAFOLC_16245
   Rhea 16682, 16683; MetaNetX MNXR95019, MNXR151626

Subsystem: 4 hydroxyphenylacetate catabolism